# Bacterial secretion system - Micromonospora sp. L5
KEGG pathway mil03070
Organism: Micromonospora sp. L5 (Prokaryotes > Bacteria > Actinomycetota > Micromonospora)
Derived from the reference map by orthology, which does not show that the pathway is active here.
Class: Environmental Information Processing > Membrane transport

Gram-negative bacteria secrete a wide range of proteins whose functions include biogenesis of organelles, such as pilli and flagella, nutrient acquisition, virulence, and efflux of drugs and other toxins. Six distinct secretion systems have been shown to mediate protein export through the inner and outer membranes of Gram-negative bacteria. These pathways are highly conserved throughout the Gram-negative bacterial species. In Gram-positive bacteria, secreted proteins are commonly translocated across the single membrane by the Sec pathway or the two-arginine (Tat) pathway.

Genes:
ML5_2404: protein-export membrane protein SecD [K03072]
ML5_2405: protein-export membrane protein SecF [K03074]
ML5_0636: preprotein translocase, SecE subunit [K03073]
ML5_3969: preprotein translocase, SecG subunit [K03075]
ML5_0599: preprotein translocase, SecY subunit [K03076]
ML5_2403: preprotein translocase, YajC subunit [K03210]
ML5_3102: membrane protein insertase, YidC/Oxa1 family [K03217]
ML5_6258: membrane protein insertase, YidC/Oxa1 family [K03217]
ML5_1262: preprotein translocase, SecA subunit [K03070; EC 7.4.2.8]
ML5_5521: SecA DEAD domain protein [K03070; EC 7.4.2.8]
ML5_1621: signal recognition particle-docking protein FtsY [K03110]
ML5_1626: signal recognition particle protein [K03106; EC 3.6.5.4]
ML5_5428: sec-independent translocation protein mttA/Hcf106 [K03116]
ML5_0914: hypothetical protein [K03117]
ML5_5427: Sec-independent protein translocase, TatC subunit [K03118]
